SRR9206286.asm1 (Gibbons-Lab/2021_microbiome_course_data): Transport, Outer Membrane
Organism: an organism or community that the file does not name
40 reactions and 7 genes.
The model file names no subsystems; reactions are grouped by the subsystem or pathway that their identifiers have in BiGG, VMH, KEGG or MetaCyc, so a group may be only a fragment of its pathway.

reaction | equation | compartment | EC | gene rule | PMID
14GLUCANtexi: 1,4-alpha-D-glucan transport via diffusion (extracellular to periplasm) irreversible | 1,4-alpha-D-glucan [extracellular space] → 1,4-alpha-D-glucan [periplasm] | several | 2.4.1.161 | - | -
25DKGLCNtex: 2 5 diketo D gluconate transport via diffusion  extracellular to periplasm | 2,5-diketo-D-gluconate [extracellular space] ⇌ 2,5-diketo-D-gluconate [periplasm] | several | - | - | -
2DHGLCNtex: Ketogluconate transport via diffusion  extracellular to periplasm | 2-Dehydro-D-gluconate [extracellular space] ⇌ 2-Dehydro-D-gluconate [periplasm] | several | - | - | -
4OXPTNtex: 4 Oxopentanoate transport via diffusion | 4 Oxopentanoate [extracellular space] ⇌ 4 Oxopentanoate [periplasm] | several | - | - | -
APCtex: Ampicilin transport  extracellular | Ampicillin [extracellular space] ⇌ Ampicillin [periplasm] | several | - | - | -
CARNtex: L Carnosine transport via diffusion  extracellular to periplasm | L-Carnosine [extracellular space] ⇌ L-Carnosine [periplasm] | several | - | - | -
CMtpp: Chloramphenicol transport via TolC system | Chloramphenicol [periplasm] + H+ [periplasm] → Chloramphenicol [extracellular space] + H+ [cytosol] | several | - | k141_85_8 or (k141_145_23 and k141_195_79) or (k141_145_23 and k141_145_24 and k141_195_79) | -
COt_1: Co transport via diffusion (extracellular to periplasm) | Carbon monoxide [extracellular space] ⇌ Carbon monoxide [periplasm] | several | - | none (spontaneous) | -
DOXRBCNtpp: Doxorubicin transport via TolC system | Doxorubicin [periplasm] + H+ [periplasm] → Doxorubicin [extracellular space] + H+ [cytosol] | several | - | k141_145_23 and k141_195_79 | -
FE3DCITtonex: Ferric-dicitrate transport via ton system (extracellular) | Fe(III)dicitrate [extracellular space] + H+ [periplasm] → Fe(III)dicitrate [periplasm] + H+ [cytosol] | several | - | k141_21_11 | -
FEENTERtonex: Fe-enterobactin transport via ton system (extracellular) | Fe-enterobactin [extracellular space] + H+ [periplasm] → Fe-enterobactin [periplasm] + H+ [cytosol] | several | - | k141_21_18 | -
FUSAtpp: Fusidic acid transport via TolC system | Fusidic acid [periplasm] + H+ [periplasm] → Fusidic acid [extracellular space] + H+ [cytosol] | several | - | k141_145_23 and k141_195_79 | -
HCO3tex: Bicarbonate transport via diffusion (extracellular to periplasm) | Bicarbonate [extracellular space] ⇌ Bicarbonate [periplasm] | several | - | - | -
HPAtexi: Heptanoate transport via diffusion  extracellular to periplasm | Heptanoate [extracellular space] → Heptanoate [periplasm] | several | - | - | -
MALTtexi: MaltoseMaltotriose transport via diffusion (extracellular to periplasm) irreversible | Maltose [extracellular space] → Maltose [periplasm] | several | - | - | -
M_Xylt1: M xylene  outer membrane porin transport | M-Xylene [extracellular space] ⇌ M-Xylene [periplasm] | several | - | - | -
N2tex: Nitrogen exchange, diffusion (extra-organism to periplasm) | Nitrogen [extracellular space] ⇌ Nitrogen [periplasm] | several | - | - | -
PHEDCAtexi: 1  Phenyldecanoic acid transport via diffusion  extracellular to periplasm | 10 Phenyldecanoic acid [extracellular space] → 10 Phenyldecanoic acid [periplasm] | several | - | - | -
PHEHPAtexi: 7 Phenylheptanoic acid transport via diffusion  extracellular to periplasm | 7 Phenylheptanoic acid [extracellular space] → 7 Phenylheptanoic acid [periplasm] | several | - | - | -
PHEHXAtexi: 6 Phenylhexanoic transport via diffusion  extracellular to periplasm | 6 Phenylhexanoic acid [extracellular space] → 6 Phenylhexanoic acid [periplasm] | several | - | - | -
PHENONAtexi: 9 Phenylnonanoic acid transport via diffusion  extracellular to periplasm | 9 Phenylnonanoic acid [extracellular space] → 9 Phenylnonanoic acid [periplasm] | several | - | - | -
PHEOCTAtexi: 8 Phenyloctanoic acid transport via diffusion  extracellular to periplasm | 8 Phenyloctanoic acid [extracellular space] → 8 Phenyloctanoic acid [periplasm] | several | - | - | -
PHEPTtexi: 5 Phenylvaleric acid transport via diffusion  extracellular to periplasm | 5 phenylvaleric acid [extracellular space] → 5 phenylvaleric acid [periplasm] | several | - | - | -
PTAtex: Pentanoate transport via diffusion (extracellular to periplasm) | Pentanoate [extracellular space] ⇌ Pentanoate [periplasm] | several | - | - | -
P_Xylt1: P xylene  outer membrane porin transport | P-methyltoluene [extracellular space] ⇌ P-methyltoluene [periplasm] | several | - | - | -
RHAP100tex: R 3 Hydroxyphenyl acid transport diffusion C100  extracellularperiplasm | 3 Hydroxy 10 phenyldecanoic acid [periplasm] ⇌ 3 Hydroxy 10 phenyldecanoic acid [extracellular space] | several | - | - | -
RHAP50tex: R 3 Hydroxyphenyl acid transport diffusion C50  extracellularperiplasm | 3 Hydroxy 5 phenylpentanoic acic [periplasm] ⇌ 3 Hydroxy 5 phenylpentanoic acic [extracellular space] | several | - | - | -
RHAP60tex: R 3 Hydroxyphenyl acid transport diffusion C60  extracellularperiplasm | 3 Hydroxy 6 phenylhexanoic acid [periplasm] ⇌ 3 Hydroxy 6 phenylhexanoic acid [extracellular space] | several | - | - | -
RHAP70tex: R 3 Hydroxyphenyl acid transport diffusion C70  extracellularperiplasm | 3 Hydroxy 7 phenylheptanoic acid [periplasm] ⇌ 3 Hydroxy 7 phenylheptanoic acid [extracellular space] | several | - | - | -
RHAP80tex: R 3 Hydroxyphenyl acid transport diffusion C80  extracellularperiplasm | 3 Hydroxy 8 phenyloctanoic acid [periplasm] ⇌ 3 Hydroxy 8 phenyloctanoic acid [extracellular space] | several | - | - | -
RHAP90tex: R 3 Hydroxyphenyl acid transport diffusion C90  extracellularperiplasm | 3 Hydroxy 9 phenylnonanoic acid [periplasm] ⇌ 3 Hydroxy 9 phenylnonanoic acid [extracellular space] | several | - | - | -
SALCHS4FEtonex: Salmochelin S4 Fe III transport via ton system extracellular | H+ [periplasm] + Salmochelin-S4-Fe-III [extracellular space] → H+ [cytosol] + Salmochelin-S4-Fe-III [periplasm] | several | - | k141_21_11 | -
SHEMEtonex: Siroheme ton dependend transport system  extracellular to periplasm | H+ [periplasm] + Siroheme [extracellular space] → H+ [cytosol] + Siroheme [periplasm] | several | - | k141_89_79 | -
TNTtex: Trinitrotoluene transport via diffusion  extracellular to periplasm  irreversible | 2 4 6 Trinitrotoluene [extracellular space] → 2 4 6 Trinitrotoluene [periplasm] | several | - | - | -
TOLtex: Toluene  outer membrane porin transport | Toluene [extracellular space] ⇌ Toluene [periplasm] | several | - | - | -
TTRCYCtpp: Tetracycline transport via TolC system | H+ [periplasm] + Tetracycline [periplasm] → H+ [cytosol] + Tetracycline [extracellular space] | several | - | k141_85_8 or (k141_145_23 and k141_195_79) or (k141_145_23 and k141_145_24 and k141_195_79) | -
NOVBCNtex: Novobiocin transport via diffusion (extracellular to periplasm) | Novobiocin [extracellular space] ⇌ Novobiocin [periplasm] | several | - | none (spontaneous) | -
NOVBCNtpp: Novobiocin transport via TolC system | H+ [periplasm] + Novobiocin [periplasm] → H+ [cytosol] + Novobiocin [extracellular space] | several | - | k141_145_23 and k141_195_79 | -
PHEMEtiex: Protoheme transport irreversible out via diffusion (periplasm to extracellular) | Protoheme [periplasm] → Protoheme [extracellular space] | several | - | - | -
PHEMEtonex: Heme ton dependend transport system  extracellular to periplasm | H+ [periplasm] + Protoheme [extracellular space] → H+ [cytosol] + Protoheme [periplasm] | several | - | k141_89_79 | -

Genes: k141_85_8, k141_145_23, k141_195_79, k141_145_24, k141_21_11, k141_21_18, k141_89_79